One subsystem of AGORA2 Bacteroidetes oral taxon 274 str F0058, a genome-scale metabolic model of Bacteroidetes oral taxon 274 str F0058, version 2.01: 18 reactions and 2 genes.

1. Hydrolysis of L-alanyl-L-aspartate, EC 3.4.11.23
   L-alanyl-L-aspartate + H2O <=> L-alanine + L-aspartate  (cytosol)
   Genes: HMPREF0156_RS06900 or HMPREF0156_RS09575
   MetaNetX MNXR63966

2. Hydrolysis of L-alanyl-L-glutamine, EC 3.4.11.23
   L-alanyl-L-glutamine + H2O <=> L-alanine + L-glutamine  (cytosol)
   Genes: HMPREF0156_RS06900 or HMPREF0156_RS09575
   MetaNetX MNXR63967

3. Hydrolysis of L-alanyl-L-glutamate, EC 3.4.11.23
   L-alanyl-L-glutamate + H2O <=> L-alanine + L-glutamate  (cytosol)
   Genes: HMPREF0156_RS06900 or HMPREF0156_RS09575
   MetaNetX MNXR46338

4. Hydrolysis of L-alanylglycine, EC 3.4.11.23
   L-alanylglycine + H2O <=> L-alanine + Glycine  (cytosol)
   Genes: HMPREF0156_RS06900 or HMPREF0156_RS09575
   MetaNetX MNXR63968

5. Hydrolysis of L-alanyl-L-histidine, EC 3.4.11.23
   L-alanyl-L-histidine + H2O <=> L-alanine + L-histidine  (cytosol)
   Genes: HMPREF0156_RS06900 or HMPREF0156_RS09575
   MetaNetX MNXR63969

6. Hydrolysis of L-alanyl-L-leucine, EC 3.4.11.23
   L-alanyl-L-leucine + H2O <=> L-alanine + L-leucine  (cytosol)
   Genes: HMPREF0156_RS06900 or HMPREF0156_RS09575
   MetaNetX MNXR14387

7. Hydrolysis of L-alanyl-L-threonine, EC 3.4.11.23
   L-alanyl-L-threonine + H2O <=> L-alanine + L-threonine  (cytosol)
   Genes: HMPREF0156_RS06900 or HMPREF0156_RS09575
   MetaNetX MNXR80879

8. Hydrolysis of L-methionyl-L-alanine, EC 3.4.11.23
   H2O + L-methionyl-L-alanine <=> L-alanine + L-methionine  (cytosol)
   Genes: HMPREF0156_RS06900 or HMPREF0156_RS09575
   MetaNetX MNXR80876

9. Hydrolysis of Glycyl-L-methionine, EC 3.4.11.23
   Glycyl-L-methionine + H2O <=> Glycine + L-methionine  (cytosol)
   Genes: HMPREF0156_RS06900 or HMPREF0156_RS09575
   MetaNetX MNXR63965

10. Hydrolysis of Glycyl-L-asparagine, EC 3.4.11.23
   Glycyl-L-asparagine + H2O <=> L-asparagine + Glycine  (cytosol)
   Genes: HMPREF0156_RS06900 or HMPREF0156_RS09575
   MetaNetX MNXR63971

11. Hydrolysis of Glycyl-L-aspartate, EC 3.4.11.23
   Glycyl-L-aspartate + H2O <=> L-aspartate + Glycine  (cytosol)
   Genes: HMPREF0156_RS06900 or HMPREF0156_RS09575
   MetaNetX MNXR63975

12. Hydrolysis of Glycyl-L-glutamine, EC 3.4.11.23
   Glycyl-L-glutamine + H2O <=> L-glutamine + Glycine  (cytosol)
   Genes: HMPREF0156_RS06900 or HMPREF0156_RS09575
   MetaNetX MNXR63972

13. Hydrolysis of Glycyl-L-glutamate, EC 3.4.11.23
   Glycyl-L-glutamate + H2O <=> L-glutamate + Glycine  (cytosol)
   Genes: HMPREF0156_RS06900 or HMPREF0156_RS09575
   MetaNetX MNXR63973

14. Hydrolysis of Glycylleucine, EC 3.4.11.2
   Glycylleucine + H2O <=> Glycine + L-leucine  (cytosol)
   Genes: HMPREF0156_RS06900 or HMPREF0156_RS09575
   MetaNetX MNXR100349

15. Hydrolysis of Glycylphenylalanine, EC 3.4.11.2
   Glycylphenylalanine + H2O <=> Glycine + L-phenylalanine  (cytosol)
   Genes: HMPREF0156_RS06900 or HMPREF0156_RS09575
   MetaNetX MNXR100357

16. Hydrolysis of Prolylglycine, EC 3.4.13.18
   Glycylproline + H2O <=> Glycine + L-proline  (cytosol)
   Genes: HMPREF0156_RS06900 or HMPREF0156_RS09575
   MetaNetX MNXR100360

17. Hydrolysis of Glycyl-L-tyrosine, EC 3.4.11.23
   Glycyl-L-tyrosine + H2O <=> Glycine + L-tyrosine  (cytosol)
   Genes: HMPREF0156_RS06900 or HMPREF0156_RS09575
   MetaNetX MNXR29607

18. Gly-Cys aminopeptidase
   Gly-Cys + H2O => L-cysteine + Glycine  (cytosol)
   Genes: HMPREF0156_RS06900 or HMPREF0156_RS09575
   MetaNetX MNXR29604

Subsystem: Peptide metabolism